AGORA2 Escherichia coli EC1737: genome-scale metabolic model of Escherichia coli EC1737 (version 2.01)
AGORA2 reconstructs the metabolism of human-associated microbes: drafts from KBase/ModelSEED refined with the DEMETER pipeline (Heinken et al. 2023, PMID 36658342).

The model has 3581 reactions, 3130 metabolites and 1385 genes. Metabolites by compartment: cytosol 2020, extracellular space 555, periplasm 555.

Subsystems (reactions, genes):
- Transport, periplasmatic: 1139, 0
- Exchange/demand reaction: 575, 122
- Glycerophospholipid metabolism: 205, 76
- Drug metabolism: 184, 5
- Fatty acid synthesis: 132, 13
- Nucleotide interconversion: 86, 72
- Arginine and proline metabolism: 45, 73
- Cell wall biosynthesis: 39, 36
- Reactions with no subsystem: 39, 21
- Glycolysis/gluconeogenesis: 38, 62
- Xenobiotics metabolism: 37, 40
- Pyruvate metabolism: 35, 67
- Phenylalanine metabolism: 33, 37
- Fructose and mannose metabolism: 33, 57
- Valine, leucine, and isoleucine metabolism: 32, 35
- Methionine and cysteine metabolism: 30, 42
- Lipopolysaccharide biosynthesis: 30, 33
- Folate metabolism: 29, 32
- Ubiquinone and other terpenoid-quinone biosynthesis: 28, 18
- Pentose phosphate pathway: 27, 36
- Pentose and glucuronate interconversions: 27, 44
- Starch and sucrose metabolism: 27, 28
- Citric acid cycle: 24, 36
- Flavonoid, isoflavonoid, and polyphenol metabolism: 24, 21
- Pyrimidine synthesis: 23, 22
- Lysine metabolism: 21, 22
- Fatty acid oxidation: 21, 21
- Vitamin B12 metabolism: 21, 16
- Glycine, serine, alanine, and threonine metabolism: 21, 32
- NAD metabolism: 20, 26
- Terpenoid backbone biosynthesis: 20, 17
- Biotin metabolism: 19, 13
- Propanoate metabolism: 18, 31
- Tryptophan metabolism: 18, 25
- Aminosugar metabolism: 18, 29
- Peptide metabolism: 18, 11
- Purine catabolism: 17, 25
- Histidine metabolism: 17, 21
- Pyrimidine catabolism: 16, 18
- Glyoxylate and dicarboxylate metabolism: 16, 34
- Miscellaneous: 16, 31
- Vitamin B6 metabolism: 15, 20
- Vitamin B2 metabolism: 15, 20
- Thiamine metabolism: 15, 22
- Galactose metabolism: 15, 21
- Alanine and aspartate metabolism: 14, 19
- CoA synthesis: 13, 12
- Purine synthesis: 13, 13
- Glutathione metabolism: 12, 24
- Glutamate metabolism: 12, 23
- Sulfur metabolism: 12, 21
- Sphingolipid metabolism: 12, 7
- Inositol phosphate metabolism: 11, 10
- Tyrosine metabolism: 9, 15
- Urea cycle: 9, 19
- Heme synthesis: 9, 11
- Ascorbate and aldarate metabolism: 8, 13
- Butanoate metabolism: 8, 7
- Beta-alanine metabolism: 8, 18
- N-glycan degradation: 8, 9
- Nitrogen metabolism: 7, 6
- Bile acid metabolism: 6, 2
- Plant polysaccharide degradation: 6, 5
- Nucleotide sugar metabolism: 6, 10
- Others: 6, 8
- Methane metabolism: 5, 6
- Cholesterol metabolism: 5, 6
- O-glycan degradation: 5, 3
- Naphthalene degradation: 5, 3
- Unassigned: 5, 8
- Aminobenzoate degradation: 4, 7
- Nucleotide salvage pathway: 4, 6
- Phenylpropanoid biosynthesis: 4, 2
- Squalene and cholesterol synthesis: 4, 7
- Geraniol degradation: 4, 8
- Vitamin A metabolism: 4, 9
- Fluorobenzoate degradation: 3, 1
- Benzoate degradation: 3, 2
- Tetrahydrobiopterin metabolism: 3, 2
- Primary amine metabolism: 3, 4
- Fatty acid biosynthesis: 3, 2
- Taurine and hypotaurine metabolism: 3, 7
- ROS detoxification: 3, 12
- Polycyclic aromatic hydrocarbon degradation: 2, 1
- Zeatin biosynthesis: 2, 2
- Toluene degradation: 2, 3
- Atrazine degradation: 2, 2
- Oxidative phosphorylation: 2, 3
- Steroid metabolism: 2, 4
- Biosynthesis of siderophore group nonribosomal peptides: 2, 3
- Polyketide sugar unit biosynthesis: 2, 2
- Diterpenoid biosynthesis: 2, 1
- tRNA Charging: 2, 3
- Bile acid synthesis: 2, 7
- Histone phosphorylation: 2, 5
- Limonene and pinene degradation: 2, 2
- CoA catabolism: 2, 3
- Isoquinoline alkaloid biosynthesis: 2, 3
- Selenoamino acid metabolism: 2, 4
- Carbon fixation pathways in prokaryotes: 1, 4
- Glycine, serine and threonine metabolism: 1, 1
- Transport, extracellular: 1, 0
- C5-branched dibasic acid metabolism: 1, 2
- Nicotine degradation: 1, 1
- Heparan sulfate degradation: 1, 2
- Glycosphingolipid metabolism: 1, 2
- Arachidonic acid metabolism: 1, 2
- D-Arginine and D-ornithine metabolism: 1, 2
- Cyanoamino acid metabolism: 1, 2
- Lipoate metabolism: 1, 1
- Carbon fixation in photosynthetic organisms: 1, 1